Cardiolipin Biosynthesis CL(18:2(9Z,12Z)/18:2(9Z,12Z)/22:5(7Z,10Z,13Z,16Z,19Z)/14:0) (SMP0217760)

Organism: Homo sapiens
Category: Metabolite Pathway / Metabolic

Summary:
Cardiolipin (CL) is an important component of the inner mitochondrial membrane where it constitutes about 20% of the total lipid composition. It is essential for the optimal function of numerous enzymes that are involved in mitochondrial energy metabolism (Wikipedia). Cardiolipin biosynthesis occurs mainly in the mitochondria, but there also exists an alternative synthesis route for CDP-diacylglycerol that takes place in the endoplasmic reticulum. This second route may supplement this pathway. All membrane-localized enzymes are coloured dark green in the image. First, dihydroxyacetone phosphate (or glycerone phosphate) from glycolysis is used by the cytosolic enzyme glycerol-3-phosphate dehydrogenase [NAD(+)] to synthesize sn-glycerol 3-phosphate. Second, the mitochondrial outer membrane enzyme glycerol-3-phosphate acyltransferase esterifies an acyl-group to the sn-1 position of sn-glycerol 3-phosphate to form 1-acyl-sn-glycerol 3-phosphate (lysophosphatidic acid or LPA). Third, the enzyme 1-acyl-sn-glycerol-3-phosphate acyltransferase converts LPA into phosphatidic acid (PA or 1,2-diacyl-sn-glycerol 3-phosphate) by esterifying an acyl-group to the sn-2 position of the glycerol backbone. PA is then transferred to the inner mitochondrial membrane to continue cardiolipin synthesis. Fourth, magnesium-dependent phosphatidate cytidylyltransferase catalyzes the conversion of PA into CDP-diacylglycerol. Fifth, CDP-diacylglycerol--glycerol-3-phosphate 3-phosphatidyltransferase synthesizes phosphatidylglycerophosphate (PGP). Sixth, phosphatidylglycerophosphatase and protein-tyrosine phosphatase dephosphorylates PGP to form phosphatidylglycerol (PG). Last, cardiolipin synthase catalyzes the synthesis of cardiolipin by transferring a phosphatidyl group from a second CDP-diacylglycerol to PG. It requires a divalent metal cation cofactor.

References:
PMID 16678169, PMID 21173190, PMID 22409430, PMID 18238778, PMID 16460752, PMID 24549054, PMID 7772607, PMID 14702039, PMID 17974005